Pathway: Monobactam biosynthesis - Bacillus pumilus SH-B9
KEGG pathway bpus00261
Organism: Bacillus pumilus SH-B9 (Prokaryotes > Bacteria > Bacilli > Bacillus)
Genes are placed on KEGG's reference pathway by orthology. The organism may not use every step.
Class: Metabolism > Biosynthesis of other secondary metabolites

## Reactions
  L-4-Hydroxyphenylglycine + L-Arginine + L-Serine => Nocardicin G. 5 ATP + 3 L-4-Hydroxyphenylglycine + L-Arginine + L-Serine + H2O <=> 5 AMP + 5 Diphosphate + Nocardicin G + L-4-Hydroxyphenylglycyl-L-arginine (R10880). Catalysed by MbtH protein: UP12_19000.
  L-Aspartate => 4-Phospho-L-aspartate. ATP + L-Aspartate <=> ADP + 4-Phospho-L-aspartate (R00480, EC 2.7.2.4). Catalysed by aspartate kinase: UP12_08200, UP12_12835, UP12_02140.
  Sulfate => Adenylyl sulfate. ATP + Sulfate <=> Diphosphate + Adenylyl sulfate (R00529, EC 2.7.7.4). Catalysed by sulfate adenylyltransferase: sat (UP12_07590).
  Pyruvate + L-Aspartate 4-semialdehyde => (2S,4S)-4-Hydroxy-2,3,4,5-tetrahydrodipicolinate. L-Aspartate 4-semialdehyde + Pyruvate <=> (2S,4S)-4-Hydroxy-2,3,4,5-tetrahydrodipicolinate + H2O (R10147, EC 4.3.3.7). Catalysed by 4-hydroxy-tetrahydrodipicolinate synthase: UP12_05975, UP12_08205, UP12_01855.
  (2S,4S)-4-Hydroxy-2,3,4,5-tetrahydrodipicolinate => 2,3,4,5-Tetrahydrodipicolinate. 2,3,4,5-Tetrahydrodipicolinate + NAD+ + H2O <=> (2S,4S)-4-Hydroxy-2,3,4,5-tetrahydrodipicolinate + NADH + H+ (R04198, EC 1.17.1.8). Catalysed by 4-hydroxy-tetrahydrodipicolinate reductase: UP12_10085.
  (2S,4S)-4-Hydroxy-2,3,4,5-tetrahydrodipicolinate => 2,3,4,5-Tetrahydrodipicolinate. 2,3,4,5-Tetrahydrodipicolinate + NADP+ + H2O <=> (2S,4S)-4-Hydroxy-2,3,4,5-tetrahydrodipicolinate + NADPH + H+ (R04199, EC 1.17.1.8). Catalysed by 4-hydroxy-tetrahydrodipicolinate reductase: UP12_10085.

## Other genes on the map
  UP12_08195: aspartate-semialdehyde dehydrogenase [K00133; EC 1.2.1.11]
